One subsystem of 37326.9 (emmamglass/ProbioticsAndWomensHealth), a genome-scale metabolic model of Nocardia brasiliensis: 9 reactions and 10 genes.
The model file names no subsystems; reactions are grouped by the subsystem or pathway that their identifiers have in BiGG, VMH, KEGG or MetaCyc, so a group may be only a fragment of its pathway.
The model names genes by KEGG entries, such as roo:G5S37_05555. These are probably homologs, not this organism's own genes.

- 5-Fluoromuconolactone + H2O <=> F- + 2 H+ + Maleylacetate in the cytosol. 5-fluoromuconolactone lactonohydrolase (EC 3.1.1.45), encoded by roo:G5S37_05555 or nbr:O3I_000970 or mtai:Mtai_v1c03880 or mac:MA_1571 or llu:AKJ09_01258 or nbr:O3I_033890 or nbr:O3I_020765 or noe:CLI64_14880.
- 4-Fluoromuconolactone + H2O <=> 2 H+ + F- + Maleylacetate in the cytosol. 4-fluoromuconolactone lactonohydrolase (EC 3.1.1.45), encoded by roo:G5S37_05555 or nbr:O3I_000970 or mtai:Mtai_v1c03880 or mac:MA_1571 or llu:AKJ09_01258 or nbr:O3I_033890 or nbr:O3I_020765 or noe:CLI64_14880.
- 3-Fluorocatechol + O2 <=> 2-Fluoro-cis,cis-muconate + 2 H+ in the cytosol. 3-fluorocatechol:oxygen 1,2-oxidoreductase (EC 1.13.11.1), encoded by chk:D4L85_24190.
- 4-Fluorocatechol + O2 <=> 3-Fluoro-cis,cis-muconate + 2 H+ in the cytosol. 4-fluorocatechol:oxygen 1,2-oxidoreductase (EC 1.13.11.1), encoded by chk:D4L85_24190.
- 4-Fluorobenzoate + NADH + O2 + H+ <=> 4-Fluorocyclohexadiene-cis,cis-1,2-diol-1-carboxylate + NAD in the cytosol. 4-fluorobenzoate,NADH:oxygen oxidoreductase (1,2-hydroxylating) (EC 1.14.12.10), encoded by cpau:EHF44_23090.
- 2-Fluorobenzoate + NADH + O2 + H+ <=> 2-Fluorocyclohexadiene-cis,cis-1,2-diol-1-carboxylate + NAD in the cytosol. 2-fluorobenzoate,NADH:oxygen oxidoreductase (1,2-hydroxylating) (EC 1.14.12.10), encoded by cpau:EHF44_23090.
- 3-Fluorobenzoate + NADH + O2 + H+ <=> 3-Fluorocyclohexadiene-cis,cis-1,2-diol-1-carboxylate + NAD in the cytosol. 3-fluorobenzoate,NADH:oxygen oxidoreductase (1,2-hydroxylating) (EC 1.14.12.10), encoded by cpau:EHF44_23090.
- NADH + O2 + H+ + 2-Fluorobenzoate <=> 6-Fluorocyclohexadiene-cis,cis-1,2-diol-1-carboxylate + NAD in the cytosol. 2-fluorobenzoate,NADH:oxygen oxidoreductase (1,2-hydroxylating) (EC 1.14.12.10), encoded by cpau:EHF44_23090.
- NADH + O2 + H+ + 3-Fluorobenzoate <=> 5-Fluorocyclohexadiene-cis,cis-1,2-diol-1-carboxylate + NAD in the cytosol. 3-fluorobenzoate,NADH:oxygen oxidoreductase (1,2-hydroxylating) (EC 1.14.12.10), encoded by cpau:EHF44_23090.

Subsystem: Fluorobenzoate degradation